Cardiolipin Biosynthesis CL(i-13:0/17:0/21:0/a-25:0) (SMP0665425)

Organism: Rattus norvegicus
Category: Metabolite Pathway / Metabolic
Propagated by homology from SMP0224913

Description
Cardiolipin (CL) is an important component of the inner mitochondrial membrane where it constitutes about 20% of the total lipid composition. It is essential for the optimal function of numerous enzymes that are involved in mitochondrial energy metabolism (Wikipedia). Cardiolipin biosynthesis occurs mainly in the mitochondria, but there also exists an alternative synthesis route for CDP-diacylglycerol that takes place in the endoplasmic reticulum. This second route may supplement this pathway. All membrane-localized enzymes are coloured dark green in the image. First, dihydroxyacetone phosphate (or glycerone phosphate) from glycolysis is used by the cytosolic enzyme glycerol-3-phosphate dehydrogenase [NAD(+)] to synthesize sn-glycerol 3-phosphate. Second, the mitochondrial outer membrane enzyme glycerol-3-phosphate acyltransferase esterifies an acyl-group to the sn-1 position of sn-glycerol 3-phosphate to form 1-acyl-sn-glycerol 3-phosphate (lysophosphatidic acid or LPA). Third, the enzyme 1-acyl-sn-glycerol-3-phosphate acyltransferase converts LPA into phosphatidic acid (PA or 1,2-diacyl-sn-glycerol 3-phosphate) by esterifying an acyl-group to the sn-2 position of the glycerol backbone. PA is then transferred to the inner mitochondrial membrane to continue cardiolipin synthesis. Fourth, magnesium-dependent phosphatidate cytidylyltransferase catalyzes the conversion of PA into CDP-diacylglycerol. Fifth, CDP-diacylglycerol--glycerol-3-phosphate 3-phosphatidyltransferase synthesizes phosphatidylglycerophosphate (PGP). Sixth, phosphatidylglycerophosphatase and protein-tyrosine phosphatase dephosphorylates PGP to form phosphatidylglycerol (PG). Last, cardiolipin synthase catalyzes the synthesis of cardiolipin by transferring a phosphatidyl group from a second CDP-diacylglycerol to PG. It requires a divalent metal cation cofactor.

References
PMID 15057822, PMID 22673903, PMID 15489334, PMID 15632090